Cardiolipin Biosynthesis CL(18:0/18:2(9Z,12Z)/18:2(9Z,12Z)/16:1(9Z)) (SMP0069675, PW070689)

Organism: Mus musculus
Category: Metabolic

Summary
Cardiolipin (CL) is an important component of the inner mitochondrial membrane where it constitutes about 20% of the total lipid composition. It is essential for the optimal function of numerous enzymes that are involved in mitochondrial energy metabolism (Wikipedia). Cardiolipin biosynthesis occurs mainly in the mitochondria, but there also exists an alternative synthesis route for CDP-diacylglycerol that takes place in the endoplasmic reticulum. This second route may supplement this pathway. All membrane-localized enzymes are coloured dark green in the image. First, dihydroxyacetone phosphate (or glycerone phosphate) from glycolysis is used by the cytosolic enzyme glycerol-3-phosphate dehydrogenase [NAD(+)] to synthesize sn-glycerol 3-phosphate. Second, the mitochondrial outer membrane enzyme glycerol-3-phosphate acyltransferase esterifies an acyl-group to the sn-1 position of sn-glycerol 3-phosphate to form 1-acyl-sn-glycerol 3-phosphate (lysophosphatidic acid or LPA). Third, the enzyme 1-acyl-sn-glycerol-3-phosphate acyltransferase converts LPA into phosphatidic acid (PA or 1,2-diacyl-sn-glycerol 3-phosphate) by esterifying an acyl-group to the sn-2 position of the glycerol backbone. PA is then transferred to the inner mitochondrial membrane to continue cardiolipin synthesis. Fourth, magnesium-dependent phosphatidate cytidylyltransferase catalyzes the conversion of PA into CDP-diacylglycerol. Fifth, CDP-diacylglycerol--glycerol-3-phosphate 3-phosphatidyltransferase synthesizes phosphatidylglycerophosphate (PGP). Sixth, phosphatidylglycerophosphatase and protein-tyrosine phosphatase dephosphorylates PGP to form phosphatidylglycerol (PG). Last, cardiolipin synthase catalyzes the synthesis of cardiolipin by transferring a phosphatidyl group from a second CDP-diacylglycerol to PG. It requires a divalent metal cation cofactor.

Reactions
1. NADH + Dihydroxyacetone phosphate + Hydrogen Ion => NAD + Glycerol 3-phosphate; catalyst: Glycerol-3-phosphate dehydrogenase [NAD(+)], cytoplasmic (Gpd1)
2. Stearoyl-CoA + Glycerol 3-phosphate => Coenzyme A + LPA(18:0/0:0); catalyst: Glycerol-3-phosphate acyltransferase 1, mitochondrial (Gpam)
3. Linoleoyl-CoA + LPA(18:0/0:0) => Coenzyme A + PA(18:0/18:2(9Z,12Z)); catalyst: 1-acyl-sn-glycerol-3-phosphate acyltransferase epsilon (Agpat5)
4. Transport: PA(18:0/18:2(9Z,12Z)) [Mitochondrial Outer Membrane] => PA(18:0/18:2(9Z,12Z)) [Mitochondrial Inner Membrane]
5. Cytidine triphosphate + PA(18:0/18:2(9Z,12Z)) => CDP-DG(18:0/18:2(9Z,12Z)) + Pyrophosphate; catalyst: Phosphatidate cytidylyltransferase 2 (Cds2); EC 2.7.7.41
6. CDP-DG(18:0/18:2(9Z,12Z)) + Glycerol 3-phosphate => Cytidine monophosphate + PGP(18:0/18:2(9Z,12Z)); catalyst: CDP-diacylglycerol--glycerol-3-phosphate 3-phosphatidyltransferase, mitochondrial (Pgs1); EC 2.7.8.5
7. Water + PGP(18:0/18:2(9Z,12Z)) => PG(18:0/18:2(9Z,12Z)) + Phosphate; catalyst: Phosphatidylglycerophosphatase and protein-tyrosine phosphatase 1 (Ptpmt1)
8. PG(18:0/18:2(9Z,12Z)) + CDP-DG(18:2(9Z,12Z)/16:1(9Z)) => Cytidine monophosphate + CL(18:0/18:2(9Z,12Z)/18:2(9Z,12Z)/16:1(9Z)); catalyst: Cardiolipin synthase (CMP-forming) (Crls1)

Linked pathways
Glycolysis via Dihydroxyacetone phosphate

Proteins
Glycerol-3-phosphate acyltransferase 1, mitochondrial (Gpam, Q61586); Phosphatidylglycerophosphatase and protein-tyrosine phosphatase 1 (Ptpmt1, Q66GT5); CDP-diacylglycerol--glycerol-3-phosphate 3-phosphatidyltransferase, mitochondrial (Pgs1, Q8BHF7); Phosphatidate cytidylyltransferase 2 (Cds2, Q99L43); 1-acyl-sn-glycerol-3-phosphate acyltransferase epsilon (Agpat5, Q9D1E8); Cardiolipin synthase (CMP-forming) (Crls1, Q80ZM8); Glycerol-3-phosphate dehydrogenase [NAD(+)], cytoplasmic (Gpd1, P13707)

Metabolites
CDP-DG(18:0/18:2(9Z,12Z)); CDP-DG(18:2(9Z,12Z)/16:1(9Z)); CL(18:0/18:2(9Z,12Z)/18:2(9Z,12Z)/16:1(9Z)); Coenzyme A; Cytidine monophosphate; Cytidine triphosphate; Dihydroxyacetone phosphate; Glycerol 3-phosphate; Hydrogen Ion; LPA(18:0/0:0); Linoleoyl-CoA; NAD; NADH; PA(18:0/18:2(9Z,12Z)); PG(18:0/18:2(9Z,12Z)); PGP(18:0/18:2(9Z,12Z)); Phosphate; Pyrophosphate; Stearoyl-CoA; Water